One subsystem of Clostridium difficile R20291 (cgj-tang/MAMBO_MCMC_run), a genome-scale metabolic model of Clostridioides difficile R20291: 9 reactions and 22 genes.
The model file names no subsystems; reactions are grouped by the subsystem or pathway that their identifiers have in BiGG, VMH, KEGG or MetaCyc, so a group may be only a fragment of its pathway.

1. alanine racemase, EC 5.1.1.1
   L-alanine <=> D-alanine  (cytosol)
   Genes: 645463.20.peg.1646 or 645463.20.peg.3553

2. D-alanine--D-alanine ligase (EC 6.3.2.4)
   2 D-alanine + ATP => ADP + D-Alanyl-D-alanine + H+ + phosphate  (cytosol)
   Genes: 645463.20.peg.1339 or 645463.20.peg.1644

3. argininosuccinate synthase, reversible, EC 6.3.4.5
   L-aspartate(1-) + ATP + L-citrulline <=> AMP + N(omega)-(L-Arginino)succinate + H+ + Diphosphate  (cytosol)
   Genes: 645463.20.peg.1817

4. asparagine synthase (glutamine-hydrolysing), EC 6.3.5.4
   L-aspartate(1-) + ATP + L-glutamine + H2O => AMP + L-asparagine + L-glutamate(1-) + H+ + Diphosphate  (cytosol)
   Genes: 645463.20.peg.1650 or 645463.20.peg.391

5. L-Asparagine amidohydrolase Alanine and aspartate metabolism / Cyanoamino acid metabolism / Nitrogen metabolism EC:3.5.1.1 EC:3.5.1.38
   L-asparagine + H2O => L-aspartate(1-) + Ammonium  (cytosol)
   Genes: 645463.20.peg.2600

6. asparagine synthetase, EC 6.3.1.1
   L-aspartate(1-) + ATP + Ammonium => AMP + L-asparagine + H+ + Diphosphate  (cytosol)
   Genes: 645463.20.peg.2778

7. L-aspartate oxidase, EC 1.4.3.16
   L-aspartate(1-) + H2O + O2 => Hydrogen peroxide + Ammonium + Oxaloacetate  (cytosol)
   Genes: 645463.20.peg.2441

8. aspartate transaminase, EC 2.6.1.1
   2-Oxoglutarate + L-aspartate(1-) <=> L-glutamate(1-) + Oxaloacetate  (cytosol)
   Genes: 645463.20.peg.122 or 645463.20.peg.1264 or 645463.20.peg.1338 or 645463.20.peg.2328 or 645463.20.peg.2452 or 645463.20.peg.2567 or 645463.20.peg.2919 or 645463.20.peg.3441 or 645463.20.peg.3511 or 645463.20.peg.1002

9. L-aspartase, EC 4.3.1.1
   L-aspartate(1-) => Fumarate + Ammonium  (cytosol)
   Genes: 645463.20.peg.1247 or 645463.20.peg.2126

Subsystem: Alanine and Aspartate Metabolism